One subsystem of Path2Models BMID000000142459, a genome-scale metabolic model of Octadecabacter arcticus 238: 38 reactions and 48 genes.
The model assigns no subsystems; reactions are grouped by the KEGG pathway of their KEGG reaction, so a group may be only a fragment of its pathway. Arrows are two-way because the pipeline did not curate directions.

- D-fructofuranose 1,6-bisphosphate(4-) <-> D-glyceraldehyde 3-phosphate + glycerone phosphate in the intracellular. D-fructose-1,6-bisphosphate D-glyceraldehyde-3-phosphate-lyase (glycerone-phosphate-forming) (EC 4.1.2.13), encoded by OA238_c00440 or OA238_c11070 or OA238_c34910 or OA238_c42180 or OA238_c43190. KEGG R01068, R01070.
- H(+) + NADH(2-) + 3-phosphonato-D-glyceroyl phosphate(4-) <-> D-glyceraldehyde 3-phosphate + NAD(+) + phosphate in the intracellular. D-glyceraldehyde-3-phosphate:NAD+ oxidoreductase (phosphorylating) (EC 1.2.1.12, 1.2.1.13, 1.2.1.59), encoded by OA238_c11820 or OA238_c11830 or OA238_c39200. KEGG R01061.
- glycerone phosphate <-> D-glyceraldehyde 3-phosphate in the intracellular. D-glyceraldehyde-3-phosphate aldose-ketose-isomerase (EC 5.3.1.1), encoded by OA238_c12960 or OA238_c42210. KEGG R01015.
- H(+) + 3-phosphonato-D-glyceroyl phosphate(4-) + NADPH <-> NADP(+) + D-glyceraldehyde 3-phosphate + phosphate in the intracellular. D-glyceraldehyde-3-phosphate:NADP+ oxidoreductase (phosphorylating) (EC 1.2.1.13, 1.2.1.59), encoded by OA238_c11820 or OA238_c11830 or OA238_c39200. KEGG R01063.
- H(+) + NADPH + acetaldehyde <-> ethanol + NADP(+) in the intracellular. Ethanol:NADP+ oxidoreductase (EC 1.1.1.1, 1.1.1.184, 1.1.1.191, 1.1.1.2, 1.1.1.21, 1.1.1.215, 1.1.1.263, 1.1.1.265, 1.1.1.283, 1.1.1.71, 1.1.1.72, 1.1.1.79, 1.1.1.91), encoded by OA238_c26640. KEGG R00746.
- H(+) + NADH(2-) + acetaldehyde <-> ethanol + NAD(+) in the intracellular. ethanol:NAD+ oxidoreductase (EC 1.1.1.1, 1.1.1.6, 1.1.1.71, 1.1.1.78), encoded by OA238_c26640. KEGG R00754.
- 2 H(+) + 2 ferrocytochrome c + acetaldehyde <-> 2 ferricytochrome c + ethanol in the intracellular. ethanol:cytochrome c oxidoreductase (EC 1.1.2.8), encoded by OA238_c26640. KEGG R05198.
- 2 H(+) + 2 a reduced cytochrome cL + acetaldehyde <-> ethanol + 2 Cytochrome cL in the intracellular. ethanol:cytochrome c oxidoreductase (EC 1.1.2.7), encoded by OA238_c26640. KEGG R09127.
- H(+) + NADH(2-) + Enzyme N6-(lipoyl)lysine <-> dihydrolipoylprotein + NAD(+) in the intracellular. enzyme N6-(dihydrolipoyl)lysine:NAD+ oxidoreductase (EC 1.8.1.4), encoded by OA238_c04150 or OA238_c11670 or OA238_c04170 or OA238_c04180 or OA238_160p1370 or OA238_c11020 or OA238_c11030 or OA238_c11040 or OA238_c14590 or OA238_c14600 or OA238_c39890 or OA238_c39900 or OA238_c39910 or OA238_c43230 or OA238_c43240. KEGG R07618.
- dihydrolipoylprotein + acetyl-CoA(4-) <-> CoA + [Dihydrolipoyllysine-residue acetyltransferase] S-acetyldihydrolipoyllysine in the intracellular. acetyl-CoA:enzyme N6-(dihydrolipoyl)lysine S-acetyltransferase (EC 2.3.1.12), encoded by OA238_c11020 or OA238_c39890 or OA238_160p1370 or OA238_c04150 or OA238_c11030 or OA238_c11040 or OA238_c11670 or OA238_c14590 or OA238_c14600 or OA238_c39900 or OA238_c39910 or OA238_c43230 or OA238_c43240. KEGG R02569.
- H(+) + [Dihydrolipoyllysine-residue acetyltransferase] S-acetyldihydrolipoyllysine + Thiamine diphosphate <-> 2-Hydroxyethyl-ThPP + Enzyme N6-(lipoyl)lysine in the intracellular. R03270 (EC 1.2.4.1), encoded by OA238_160p1370 or OA238_c11030 or OA238_c11040 or OA238_c14590 or OA238_c14600 or OA238_c39900 or OA238_c39910 or OA238_c43230 or OA238_c43240 or OA238_c04150 or OA238_c11020 or OA238_c11670 or OA238_c39890. KEGG R03270.
- H(+) + H(+) + pyruvate + Thiamine diphosphate <-> CO(2) + 2-Hydroxyethyl-ThPP in the intracellular. pyruvate:thiamin diphosphate acetaldehydetransferase (decarboxylating) (EC 1.2.4.1, 2.2.1.6, 4.1.1.1), encoded by OA238_160p1370 or OA238_c11030 or OA238_c11040 or OA238_c14590 or OA238_c14600 or OA238_c39900 or OA238_c39910 or OA238_c43230 or OA238_c43240 or OA238_c01700 or OA238_c23310 or OA238_c23320 or OA238_c04150 or OA238_c11020 or OA238_c11670 or OA238_c39890. KEGG R00014.
- CO(2) + ADP + phosphoenolpyruvate <-> ATP + oxaloacetate in the intracellular. ATP:oxaloacetate carboxy-lyase (transphosphorylating;phosphoenolpyruvate-forming) (EC 4.1.1.49), encoded by OA238_c02270. KEGG R00341.
- H(+) + oxaloacetate + GTP <-> CO(2) + GDP(2-) + phosphoenolpyruvate in the intracellular. GTP:oxaloacetate carboxy-lyase (adding GTP;phosphoenolpyruvate-forming) (EC 4.1.1.32), encoded by OA238_c02270. KEGG R00431.
- H(+) + CO(2) + reduced ferredoxin + acetyl-CoA(4-) <-> CoA + oxidized ferredoxin + pyruvate in the intracellular. pyruvate:ferredoxin 2-oxidoreductase (CoA-acetylating) (EC 1.2.7.-, 1.2.7.1), encoded by OA238_160p1370 or OA238_c04150 or OA238_c11020 or OA238_c11030 or OA238_c11040 or OA238_c11670 or OA238_c14590 or OA238_c14600 or OA238_c39890 or OA238_c39900 or OA238_c39910 or OA238_c43230 or OA238_c43240. KEGG R01196.
- pyruvate + ATP <-> H(+) + ADP + phosphoenolpyruvate in the intracellular. ATP:pyruvate 2-O-phosphotransferase (EC 2.7.1.40), encoded by OA238_c37120 or OA238_c22570. KEGG R00200.
- H2O + phosphoenolpyruvate <-> 2-phospho-D-glycerate in the intracellular. 2-phospho-D-glycerate hydro-lyase (phosphoenolpyruvate-forming) (EC 4.2.1.11), encoded by OA238_c22290. KEGG R00658.
- 3-phospho-D-glycerate <-> 2-phospho-D-glycerate in the intracellular. 2-Phospho-D-glycerate 2,3-phosphomutase (EC 5.4.2.1, 5.4.2.4), encoded by OA238_c00690 or OA238_c13120. KEGG R01518.
- H(+) + CO(2) + phosphoenolpyruvate + IDP <-> ITP(3-) + oxaloacetate in the intracellular. ITP:oxaloacetate carboxy-lyase (adding ITP; phosphoenolpyruvate-forming) (EC 4.1.1.32, 4.1.1.49), encoded by OA238_c02270. KEGG R00726.
- H(+) + NADH(2-) + pyruvate <-> (S)-lactate + NAD(+) in the intracellular. (S)-Lactate:NAD+ oxidoreductase (EC 1.1.1.27), encoded by OA238_c30150 or OA238_c48420. KEGG R00703.
- H2O + D-fructofuranose 1,6-bisphosphate(4-) <-> beta-D-fructofuranose 6-phosphate(2-) + phosphate in the intracellular. D-Fructose-1,6-bisphosphate 1-phosphohydrolase (EC 3.1.3.11), encoded by OA238_c00430 or OA238_c05650 or OA238_c42190. KEGG R00762, R04780.
- beta-D-fructofuranose 6-phosphate(2-) <-> alpha-D-glucose 6-phosphate(2-) in the intracellular. alpha-D-Glucose 6-phosphate ketol-isomerase (EC 5.3.1.9), encoded by OA238_c22030. KEGG R02740.
- alpha-D-glucose 6-phosphate(2-) <-> alpha-D-glucose 1-phosphate(2-) in the intracellular. alpha-D-Glucose 1-phosphate 1,6-phosphomutase (EC 5.4.2.10, 5.4.2.2, 5.4.2.5, 5.4.2.6, 5.4.2.8), encoded by OA238_c34200. KEGG R00959.
- alpha-D-glucose 6-phosphate(2-) <-> beta-D-glucose 6-phosphate(2-) in the intracellular. alpha-D-Glucose 6-phosphate ketol-isomerase (EC 5.1.3.15, 5.3.1.9), encoded by OA238_c22030. KEGG R02739.
- beta-D-fructofuranose 6-phosphate(2-) <-> beta-D-glucose 6-phosphate(2-) in the intracellular. D-glucose-6-phosphate aldose-ketose-isomerase (EC 5.3.1.9), encoded by OA238_c22030. KEGG R00771, R03321.
- H(+) + beta-D-glucose 6-phosphate(2-) + ADP <-> beta-D-glucose + ATP in the intracellular. ATP:beta-D-glucose 6-phosphotransferase (EC 2.7.1.1, 2.7.1.2), encoded by OA238_c14750 or OA238_c40230. KEGG R01600.
- beta-D-glucose <-> alpha-D-glucose in the intracellular. D-glucose 1-epimerase (EC 5.1.3.3), encoded by OA238_c36040. KEGG R01602.
- H(+) + alpha-D-glucose 6-phosphate(2-) + ADP <-> ATP + alpha-D-glucose in the intracellular. ATP:alpha-D-glucose 6-phosphotransferase (EC 2.7.1.1, 2.7.1.2), encoded by OA238_c14750 or OA238_c40230. KEGG R01786.
- H2O + alpha-D-glucose 6-phosphate(2-) <-> phosphate + alpha-D-glucose in the intracellular. alpha-D-Glucose 6-phosphate phosphohydrolase (EC 3.1.3.9), encoded by OA238_c14750 or OA238_c40230. KEGG R01788.
- an oligophosphate + alpha-D-glucose <-> an oligophosphate + alpha-D-glucose 6-phosphate(2-) in the intracellular. Polyphosphate:D-glucose 6-phosphotransferase (EC 2.7.1.63), encoded by OA238_c14750 or OA238_c40230. KEGG R02189.
- beta-D-glucose + an oligophosphate <-> an oligophosphate + beta-D-glucose 6-phosphate(2-) in the intracellular. Polyphosphate:D-glucose 6-phosphotransferase (EC 2.7.1.63), encoded by OA238_c14750 or OA238_c40230. KEGG R02187.
- H(+) + AMP + beta-D-glucose 6-phosphate(2-) <-> beta-D-glucose + ADP in the intracellular. ADP:D-glucose 6-phosphotransferase (EC 2.7.1.147), encoded by OA238_c14750 or OA238_c40230. KEGG R09086.
- H(+) + AMP + alpha-D-glucose 6-phosphate(2-) <-> ADP + alpha-D-glucose in the intracellular. ADP:D-glucose 6-phosphotransferase (EC 2.7.1.147), encoded by OA238_c14750 or OA238_c40230. KEGG R09085.
- H(+) + D-fructofuranose 1,6-bisphosphate(4-) + ADP <-> ATP + beta-D-fructofuranose 6-phosphate(2-) in the intracellular. ATP:D-fructose-6-phosphate 1-phosphotransferase (EC 2.7.1.11), encoded by OA238_c00430 or OA238_c05650 or OA238_c42190. KEGG R00756, R04779.
- H(+) + AMP + D-fructofuranose 1,6-bisphosphate(4-) <-> ADP + beta-D-fructofuranose 6-phosphate(2-) in the intracellular. ADP:D-fructose-6-phosphate 1-phosphotransferase (EC 2.7.1.146), encoded by OA238_c00430 or OA238_c05650 or OA238_c42190. KEGG R05805, R09084.
- 3-phosphonato-D-glyceroyl phosphate(4-) + ADP <-> 3-phospho-D-glycerate + ATP in the intracellular. ATP:3-phospho-D-glycerate 1-phosphotransferase (EC 2.7.2.3), encoded by OA238_c11080. KEGG R01512.
- diphosphate(3-) + AMP + acetyl-CoA(4-) <-> CoA + acetate + ATP in the intracellular. Acetate:CoA ligase (AMP-forming) (EC 6.2.1.1), encoded by OA238_c25060 or OA238_c47430. KEGG R00235.
- CoA + acetate + ATP <-> acetyl-CoA(4-) + ADP + phosphate in the intracellular. Acetate:CoA ligase (ADP-forming) (EC 6.2.1.13), encoded by OA238_c25060 or OA238_c47430. KEGG R00229.

Subsystem: Glycolysis / Gluconeogenesis